Phenylalanine metabolism in Bacillus cereus AH820
Subsystem of AGORA2 Bacillus cereus AH820, a genome-scale metabolic model of Bacillus cereus AH820, version 2.01. It holds 18 reactions and 31 genes.

1. 3-deoxy-D-arabino-heptulosonate 7-phosphate synthetase, EC 4.1.2.15
   D-Erythrose 4-phosphate + Water + Phosphoenolpyruvate → 2-Dehydro-3-deoxy-D-arabino-heptonate 7-phosphate + hydrogenphosphate  (cytosol)
   Genes: unknown gene and BCAH820_RS14785 and unknown gene

2. 3-dehydroquinate synthase, EC 4.2.3.4
   2-Dehydro-3-deoxy-D-arabino-heptonate 7-phosphate → 3-Dehydroquinate + hydrogenphosphate  (cytosol)
   Genes: BCAH820_RS08110 or WP_000526834.1

3. 3-dehydroquinate dehydratase, irreversible, EC 4.2.1.10
   3-Dehydroquinate → 3-Dehydroshikimate + Water  (cytosol)
   Genes: BCAH820_RS21035 or WP_000757082.1

4. 3-Dehydroshikimate hydro-lyase, EC 4.2.1.118
   3-Dehydroshikimate → Protocatechuate + Water  (cytosol)
   Genes: WP_000877695.1

5. shikimate dehydrogenase, EC 1.1.1.25
   3-Dehydroshikimate + proton + Nicotinamide adenine dinucleotide phosphate - reduced ⇌ Nicotinamide adenine dinucleotide phosphate + Shikimate  (cytosol)
   Genes: BCAH820_RS21705 or WP_000812089.1

6. shikimate kinase, EC 2.7.1.71
   ATP + Shikimate → ADP + proton + Shikimate 5-phosphate  (cytosol)
   Genes: 405535.8.4251_1.peg

7. 3-phosphoshikimate 1-carboxyvinyltransferase, EC 2.5.1.19
   Phosphoenolpyruvate + Shikimate 5-phosphate ⇌ 5-O-(1-Carboxyvinyl)-3-phosphoshikimate + hydrogenphosphate  (cytosol)
   Genes: 405535.8.2920_6.peg

8. chorismate synthase, EC 4.2.3.5
   5-O-(1-Carboxyvinyl)-3-phosphoshikimate → chorismate + hydrogenphosphate  (cytosol)
   Genes: 405535.8.1550_9.peg or 405535.8.2923_9.peg

9. chorismate mutase, EC 5.4.99.5
   chorismate → Prephenate  (cytosol)
   Genes: 405535.8.2924_10.peg

10. L-arogenate:2-oxoglutarate aminotransferase, EC 2.6.1.57
   L-Arogenate + Oxaloacetate ⇌ L-aspartate + Prephenate  (cytosol)
   Genes: 405535.8.1552_17_20.peg or 405535.8.1552_17_20.peg or 405535.8.1579_21.peg or 405535.8.2557_21.peg or 405535.8.2647_21.peg or 405535.8.2708_21.peg or 405535.8.2922_17_20.peg or 405535.8.2922_17_20.peg or 405535.8.3044_21.peg or 405535.8.3754_21.peg

11. prephenate dehydratase, EC 4.2.1.51
   proton + Prephenate → Carbon dioxide + Water + keto-phenylpyruvate  (cytosol)
   Genes: 405535.8.4507_13.peg

12. D-Phenylalanine:2-oxoglutarate aminotransferase
   2-Oxoglutarate + D-Phenylalanine ⇌ D-Glutamate + keto-phenylpyruvate  (cytosol)
   Genes: WP_000312968.1 or WP_000648358.1

13. Phenylalanine Transaminase, EC 2.6.1.1, 2.6.1.42, 2.6.1.5, 2.6.1.57, 2.6.1.58, 2.6.1.9
   2-Oxoglutarate + L-phenylalanine ⇌ L-glutamate + keto-phenylpyruvate  (cytosol)
   Genes: 405535.8.1552_17_20.peg or 405535.8.1552_17_20.peg or 405535.8.1579_21.peg or 405535.8.2557_21.peg or 405535.8.2647_21.peg or 405535.8.2708_21.peg or 405535.8.2922_17_20.peg or 405535.8.2922_17_20.peg or 405535.8.3044_21.peg or 405535.8.3754_21.peg

14. Phenylpyruvate:Oxygen Oxidoreductase (Hydroxylating, Decarboxylating), EC 1.13.11.27
   O2 + keto-phenylpyruvate → 2-Hydroxyphenylacetate + Carbon dioxide  (cytosol)
   Genes: (WP_000810913.1 or BCAH820_RS01295) or (WP_000810913.1 or BCAH820_RS01295)

15. 3,4-dihydroxy-L-phenylalanine:oxygen oxidoreductase (deaminating)
   2 L-dopa ⇌ 2 3-(4-hydroxyphenyl)pyruvate + 2 Ammonium  (cytosol)
   Genes: WP_000495261.1

16. HMR_6802, EC 2.1.1.-
   N-methyltyraminium + S-Adenosyl-L-methionine → Hordenine + S-Adenosyl-L-homocysteine + proton  (cytosol)
   Genes: BCAH820_RS06475

17. Acetyl-CoA:L-phenylalanine N-acetyltransferase
   Acetyl-CoA + L-phenylalanine ⇌ Coenzyme A + proton + N-Acetyl-L-phenylalanine  (cytosol)
   Genes: WP_000076824.1

18. L-Phenylalanine ammonia-lyase
   L-phenylalanine ⇌ trans-Cinnamate + Ammonium  (cytosol)
   Genes: WP_000631853.1 or BCAH820_RS18275

Genes: 405535.8.2924_10.peg, 405535.8.1550_9.peg, 405535.8.2923_9.peg, BCAH820_RS14785, WP_000495261.1, BCAH820_RS08110, WP_000526834.1, BCAH820_RS21035, WP_000757082.1, WP_000877695.1, BCAH820_RS06475, 405535.8.1552_17_20.peg, 405535.8.1579_21.peg, 405535.8.2557_21.peg, 405535.8.2647_21.peg, 405535.8.2708_21.peg, 405535.8.2922_17_20.peg, 405535.8.3044_21.peg, 405535.8.3754_21.peg, WP_000312968.1, WP_000648358.1, WP_000076824.1, 405535.8.4507_13.peg, WP_000810913.1, BCAH820_RS01295, 405535.8.2920_6.peg, WP_000631853.1, BCAH820_RS18275, BCAH820_RS21705, WP_000812089.1, 405535.8.4251_1.peg